AGORA2 Staphylococcus aureus subsp aureus Mu50 omega: Pyruvate metabolism
Organism: Staphylococcus aureus subsp aureus Mu50 omega
22 reactions and 26 genes.

1. aldehyde dehydrogenase (aminoacetaldehyde, nad[c]), EC 1.2.1.3
   Aminoacetaldehyde + H2O + NAD+ ⇌ Glycine + 2 H+ + NADH  (cytosol)
   Genes: C59_RS11660 or C59_RS10555

2. acetoin dehydrogenase, EC 1.1.1.5
   (R)-Acetoin + NAD+ → Diacetyl + H+ + NADH  (cytosol)
   Genes: C59_RS00645

3. 2-Oxogluterate synthase, EC 1.2.4.2, 1.8.1.4, 2.3.1.61
   CO2 + NADH + Succinyl-CoA → 2-Oxoglutarate + CoA + NAD+  (cytosol)
   Genes: C59_RS07585 or C59_RS07580

4. alcohol dehydrogenase (glycerol), EC 1.1.1.1
   D-Glyceraldehyde + H+ + NADH ⇌ Glycerol + NAD+  (cytosol)
   Genes: C59_RS00755 or C59_RS03250

5. Dihydroxyacetone phosphotransferase, EC 2.7.1.121
   glycerone + Phosphoenolpyruvate → Dihydroxyacetone phosphate + Pyruvate  (cytosol)
   Genes: C59_RS03485 or C59_RS03485 or C59_RS03480 or C59_RS03475

6. D-Lactate Dehydrogenase, EC 1.1.1.28
   D-lactate + NAD+ ⇌ H+ + NADH + Pyruvate  (cytosol)
   Genes: C59_RS13840 or C59_RS14030

7. pyruvate formate lyase, EC 2.3.1.54
   CoA + Pyruvate → Acetyl-CoA + Formate  (cytosol)
   Genes: C59_RS01150 or C59_RS01155

8. acetaldehyde dehydrogenase (acetylating), EC 1.2.1.10
   Acetaldehyde + CoA + NAD+ ⇌ Acetyl-CoA + H+ + NADH  (cytosol)
   Genes: C59_RS00755

9. Acetyl-CoA:carbon-dioxide ligase (ADP-forming), EC 6.4.1.2
   Acetyl-CoA + Carboxybiotin-carboxyl-carrier protein → Holocarboxylase (biotin covalent bound to Lys residue of apoC) + Malonyl-CoA  (cytosol)
   Genes: C59_RS09120 and C59_RS09125

10. phosphotransacetylase, EC 2.3.1.8
   Acetyl-CoA + phosphate ⇌ Acetyl phosphate + CoA  (cytosol)
   Genes: C59_RS03155

11. acetate kinase, EC 2.7.2.1
   Acetate + ATP ⇌ Acetyl phosphate + ADP  (cytosol)
   Genes: C59_RS09185

12. acylphosphatase (2), EC 3.6.1.7
   Acetyl phosphate + H2O → Acetate + H+ + phosphate  (cytosol)
   Genes: C59_RS07540

13. pyruvate oxidase, EC 1.2.2.2
   H2O + Pyruvate + Ubiquinone-8 → Acetate + CO2 + Ubiquinol-8  (cytosol)
   Genes: C59_RS13925 or C59_RS13925

14. pyruvate decarboxylase, EC 4.1.1.1
   H+ + Pyruvate → Acetaldehyde + CO2  (cytosol)
   Genes: C59_RS00955

15. Hydroxyacylglutathione Hydrolase, EC 3.1.2.6
   H2O + (R)-S-lactoylglutathionate(1-) → Reduced glutathione + H+ + D-lactate  (cytosol)
   Genes: C59_RS08310

16. D-Lactate dehydrogenase irreversible, EC 1.1.2.4, 1.1.2.5
   2 Ferricytochrome c + D-lactate → 2 Ferrocytochrome C + 2 H+ + Pyruvate  (cytosol)
   Genes: C59_RS13840 or C59_RS14030

17. D-lactate dehydrogenase, EC 1.1.2.4
   D-lactate + Ubiquinone-8 → Pyruvate + Ubiquinol-8  (cytosol)
   Genes: C59_RS14030 or C59_RS13840

18. Lactaldehyde Dehydrogenase, EC 1.2.1.22
   H2O + (S)-lactaldehyde + NAD+ → 2 H+ + L-lactate + NADH  (cytosol)
   Genes: C59_RS00850

19. L-Lactate dehydrogenase, irreversible
   2 Ferricytochrome c + L-lactate → 2 Ferrocytochrome C + 2 H+ + Pyruvate  (cytosol)
   Genes: C59_RS14255 or C59_RS01245

20. L-Lactate dehydrogenase (ubiquinone), EC 1.1.2.3
   L-lactate + Ubiquinone-8 → Pyruvate + Ubiquinol-8  (cytosol)
   Genes: C59_RS14255 or C59_RS01245

21. L-Lactate dehydrogenase (menaquinone), EC 1.1.2.3
   L-lactate + Menaquinone 8 → Menaquinol 8 + Pyruvate  (cytosol)
   Genes: C59_RS01245 or C59_RS14255

22. Malic Enzyme (NADP), EC 1.1.1.40
   L-malate + NADP+ → CO2 + NADPH + Pyruvate  (cytosol)
   Genes: C59_RS09130